AGORA2 Acinetobacter baumannii Naval 18: genome-scale metabolic model of Acinetobacter baumannii Naval 18 (version 2.01)
AGORA2 reconstructs the metabolism of human-associated microbes: drafts from KBase/ModelSEED refined with the DEMETER pipeline (Heinken et al. 2023, PMID 36658342).

The model has 1604 reactions, 1397 metabolites and 865 genes. Metabolites by compartment: cytosol 1099, extracellular space 149, periplasm 149.

Subsystems (reactions, genes):
- Transport, periplasmatic: 320, 0
- Glycerophospholipid metabolism: 182, 25
- Exchange/demand reaction: 163, 114
- Fatty acid synthesis: 131, 29
- Nucleotide interconversion: 56, 32
- Cell wall biosynthesis: 44, 20
- Valine, leucine, and isoleucine metabolism: 36, 46
- Lipopolysaccharide biosynthesis: 30, 11
- Phenylalanine metabolism: 29, 31
- Arginine and proline metabolism: 27, 33
- Glycolysis/gluconeogenesis: 25, 40
- Folate metabolism: 24, 25
- Methionine and cysteine metabolism: 22, 26
- Glycine, serine, alanine, and threonine metabolism: 22, 29
- Ubiquinone and other terpenoid-quinone biosynthesis: 20, 9
- Citric acid cycle: 19, 22
- NAD metabolism: 19, 19
- Reactions with no subsystem: 19, 11
- Pyruvate metabolism: 18, 28
- Peptide metabolism: 18, 6
- Histidine metabolism: 17, 25
- Pentose phosphate pathway: 16, 14
- Biotin metabolism: 15, 8
- Glyoxylate and dicarboxylate metabolism: 15, 20
- Terpenoid backbone biosynthesis: 14, 8
- Purine catabolism: 13, 13
- Vitamin B12 metabolism: 13, 9
- Thiamine metabolism: 13, 14
- Vitamin B2 metabolism: 13, 12
- Butanoate metabolism: 12, 26
- Purine synthesis: 12, 11
- Benzoate degradation: 11, 17
- Tryptophan metabolism: 11, 22
- CoA synthesis: 11, 8
- Lysine metabolism: 10, 17
- Vitamin B6 metabolism: 10, 8
- Glutamate metabolism: 10, 13
- Alanine and aspartate metabolism: 10, 17
- Tyrosine metabolism: 9, 14
- Aminosugar metabolism: 9, 12
- Pyrimidine synthesis: 9, 18
- Heme synthesis: 9, 8
- Propanoate metabolism: 8, 10
- Fatty acid oxidation: 8, 12
- Sulfur metabolism: 8, 15
- Pyrimidine catabolism: 8, 5
- Glutathione metabolism: 7, 12
- Urea cycle: 7, 9
- Drug metabolism: 6, 3
- Beta-alanine metabolism: 5, 11
- Ascorbate and aldarate metabolism: 5, 4
- Unassigned: 5, 4
- Pentose and glucuronate interconversions: 4, 8
- Naphthalene degradation: 4, 6
- Others: 4, 8
- Tetrahydrobiopterin metabolism: 3, 5
- Cholesterol metabolism: 3, 2
- Fructose and mannose metabolism: 3, 5
- Nucleotide salvage pathway: 3, 2
- Inositol phosphate metabolism: 3, 1
- Nitrogen metabolism: 3, 3
- ROS detoxification: 3, 9
- Polycyclic aromatic hydrocarbon degradation: 2, 5
- Nucleotide sugar metabolism: 2, 0
- Galactose metabolism: 2, 4
- tRNA Charging: 2, 2
- Starch and sucrose metabolism: 2, 3
- Carbon fixation pathways in prokaryotes: 1, 6
- Aminobenzoate degradation: 1, 1
- Phosphonate and phosphinate metabolism: 1, 1
- Miscellaneous: 1, 2
- Biosynthesis of siderophore group nonribosomal peptides: 1, 1
- Transport, extracellular: 1, 1
- Aminophosphonate metabolism: 1, 1
- Oxidative phosphorylation: 1, 1